One subsystem of allWorkspace (diCenzo-Lab/011_2023_Soybean_FBA), a genome-scale metabolic model of an organism or community that the file does not name: 8 reactions and 4 genes.
The model file names no subsystems; reactions are grouped by the subsystem or pathway that their identifiers have in BiGG, VMH, KEGG or MetaCyc, so a group may be only a fragment of its pathway.

1. Bacteroid_DXPS
   Bacteroid_g3p + Bacteroid_pyr => Bacteroid_co2 + Bacteroid_dxyl5p  (cytosol)
   Genes: Bacteroid_bll2651

2. Bacteroid_PDX5PS
   Bacteroid_3a2opp + Bacteroid_dxyl5p => 2 Bacteroid_h2o + 2 Bacteroid_h + Bacteroid_pdx5p + Bacteroid_pi  (cytosol)
   Genes: Bacteroid_bll5064

3. Bacteroid_APOBDC
   Bacteroid_aopob + Bacteroid_h => Bacteroid_3a2opp + Bacteroid_co2  (cytosol)

4. Bacteroid_E4PD
   Bacteroid_e4p + Bacteroid_h2o + Bacteroid_nad <=> Bacteroid_4per + 2 Bacteroid_h + Bacteroid_nadh  (cytosol)

5. Bacteroid_PERD
   Bacteroid_4per + Bacteroid_nad <=> Bacteroid_h + Bacteroid_nadh + Bacteroid_ohpb  (cytosol)

6. Bacteroid_OHPBAT
   Bacteroid_akg + Bacteroid_phthr <=> Bacteroid glu L + Bacteroid_ohpb  (cytosol)
   Genes: Bacteroid_bll7402

7. Bacteroid_PDXPP
   Bacteroid_h2o + Bacteroid_pdx5p => Bacteroid_pi + Bacteroid_pydxn  (cytosol)

8. Bacteroid_THPDH
   Bacteroid_nad + Bacteroid_phthr => Bacteroid_aopob + Bacteroid_nadh  (cytosol)
   Genes: Bacteroid_blr4374

Subsystem: bja00750